Cardiolipin Biosynthesis CL(i-15:0/17:0/i-22:0/a-25:0) (SMP0692014)

Organism: Rattus norvegicus
Category: Metabolite Pathway / Metabolic
Propagated by homology from SMP0237795

Description:
Cardiolipin (CL) is an important component of the inner mitochondrial membrane where it constitutes about 20% of the total lipid composition. It is essential for the optimal function of numerous enzymes that are involved in mitochondrial energy metabolism (Wikipedia). Cardiolipin biosynthesis occurs mainly in the mitochondria, but there also exists an alternative synthesis route for CDP-diacylglycerol that takes place in the endoplasmic reticulum. This second route may supplement this pathway. All membrane-localized enzymes are coloured dark green in the image. First, dihydroxyacetone phosphate (or glycerone phosphate) from glycolysis is used by the cytosolic enzyme glycerol-3-phosphate dehydrogenase [NAD(+)] to synthesize sn-glycerol 3-phosphate. Second, the mitochondrial outer membrane enzyme glycerol-3-phosphate acyltransferase esterifies an acyl-group to the sn-1 position of sn-glycerol 3-phosphate to form 1-acyl-sn-glycerol 3-phosphate (lysophosphatidic acid or LPA). Third, the enzyme 1-acyl-sn-glycerol-3-phosphate acyltransferase converts LPA into phosphatidic acid (PA or 1,2-diacyl-sn-glycerol 3-phosphate) by esterifying an acyl-group to the sn-2 position of the glycerol backbone. PA is then transferred to the inner mitochondrial membrane to continue cardiolipin synthesis. Fourth, magnesium-dependent phosphatidate cytidylyltransferase catalyzes the conversion of PA into CDP-diacylglycerol. Fifth, CDP-diacylglycerol--glycerol-3-phosphate 3-phosphatidyltransferase synthesizes phosphatidylglycerophosphate (PGP). Sixth, phosphatidylglycerophosphatase and protein-tyrosine phosphatase dephosphorylates PGP to form phosphatidylglycerol (PG). Last, cardiolipin synthase catalyzes the synthesis of cardiolipin by transferring a phosphatidyl group from a second CDP-diacylglycerol to PG. It requires a divalent metal cation cofactor.

References:
PMID 15057822, PMID 22673903, PMID 15489334, PMID 15632090